KBase model GCF_000175215.2: genome-scale metabolic model of Asticcacaulis excentricus CB 48

The model has 1074 reactions, 1018 metabolites and 730 genes. Metabolites by compartment: cytosol 942, extracellular space 76.
The model file names no subsystems; reactions are grouped by the subsystem or pathway that their identifiers have in BiGG, VMH, KEGG or MetaCyc, so a group may be only a fragment of its pathway.

Subsystems (reactions, genes):
- Reactions with no subsystem: 200, 203
- Glycerophospholipid metabolism: 85, 9
- Exchange and demand reactions: 77, 0
- Transport: 53, 36
- Purine metabolism: 44, 36
- Pyrimidine metabolism: 31, 34
- Fatty acid biosynthesis: 29, 20
- Arginine and proline metabolism: 23, 17
- Porphyrin and chlorophyll metabolism: 21, 13
- Glycine, serine and threonine metabolism: 21, 23
- Phenylalanine, tyrosine and tryptophan biosynthesis: 19, 17
- Lipopolysaccharide biosynthesis: 18, 10
- Glycolysis / Gluconeogenesis: 17, 23
- Fatty acid elongation: 17, 5
- Cysteine and methionine metabolism: 16, 14
- Transport, Inner Membrane: 15, 19
- Valine, leucine and isoleucine degradation: 14, 13
- Alanine, aspartate and glutamate metabolism: 14, 18
- Ubiquinone and other terpenoid-quinone biosynthesis: 14, 13
- Folate biosynthesis: 13, 9
- Glyoxylate and dicarboxylate metabolism: 13, 12
- Pentose phosphate pathway: 13, 15
- Histidine metabolism: 12, 12
- Terpenoid backbone biosynthesis: 12, 5
- Citrate cycle (TCA cycle): 11, 11
- Pantothenate and CoA biosynthesis: 11, 12
- Amino sugar and nucleotide sugar metabolism: 11, 11
- Nicotinate and nicotinamide metabolism: 10, 10
- Lipopolysaccharide Biosynthesis / Recycling: 10, 0
- Inorganic Ion Transport and Metabolism: 9, 16
- Riboflavin metabolism: 9, 6
- Valine, leucine and isoleucine biosynthesis: 9, 11
- Lysine biosynthesis: 9, 6
- Oxidative Phosphorylation: 8, 18
- Vitamin B6 metabolism: 8, 6
- Propanoate metabolism: 8, 7
- Pyruvate metabolism: 8, 10
- Peptidoglycan biosynthesis: 7, 4
- Starch and sucrose metabolism: 7, 18
- Streptomycin biosynthesis: 7, 10
- One carbon pool by folate: 7, 5
- Pentose and glucuronate interconversions: 7, 6
- Glutathione metabolism: 6, 13
- beta-Alanine metabolism: 6, 8
- Thiamine metabolism: 5, 5
- Inositol phosphate metabolism: 5, 5
- Fatty Acid Degradation: 5, 6
- Phenylalanine metabolism: 5, 6
- Cofactor and Prosthetic Group Biosynthesis: 4, 7
- Galactose metabolism: 4, 4
- Fructose and mannose metabolism: 4, 4
- Nitrogen metabolism: 3, 5
- Sulfur metabolism: 3, 3
- D-Alanine metabolism: 3, 2
- Lysine degradation: 3, 2
- D-Glutamine and D-glutamate metabolism: 3, 3
- Synthesis and degradation of ketone bodies: 3, 7
- Benzoate degradation: 2, 2
- Cysteine Metabolism: 2, 3
- Tyrosine metabolism: 2, 1
- Transport, Vacuolar: 2, 1
- Methane metabolism: 2, 3
- Carbon fixation in photosynthetic organisms: 2, 2
- superpathway of chorismate metabolism: 2, 1
- Citric Acid Cycle: 2, 3
- Lipid A-core biosynthesis (E. coli K-12): 2, 1
- adenosylcobalamin biosynthesis II (aerobic): 2, 1
- long-chain fatty acid activation: 2, 4
- Glycerolipid metabolism: 2, 3
- Alternate Carbon Metabolism: 1, 21
- superpathway of (Kdo)2-lipid A biosynthesis: 1, 1
- (aminomethyl)phosphonate degradation: 1, 1
- Purine and Pyrimidine Biosynthesis: 1, 1
- Transport, extracellular: 1, 2
- Cyanoamino acid metabolism: 1, 3
- catechol degradation to beta-ketoadipate: 1, 1
- superpathway of phospholipid biosynthesis I (bacteria): 1, 2
- Peptidoglycan Metabolism: 1, 1
- Ascorbate and aldarate metabolism: 1, 1
- Transport, periplasmatic: 1, 2
- superoxide radicals degradation: 1, 3
- Oxidoreduction of electron transfer metabolites: 1, 14
- rubber biosynthesis: 1, 1
- Alanine and Aspartate Metabolism: 1, 2
- ATP biosynthesis: 1, 6
- Butanoate metabolism: 1, 4
- acetoin degradation: 1, 1
- enterobacterial common antigen biosynthesis: 1, 1
- aerobic respiration I (cytochrome c): 1, 3
- Methionine and cysteine metabolism: 1, 1
- Valine, leucine, and isoleucine metabolism: 1, 2
- Carbon fixation pathways in prokaryotes: 1, 3
- superpathway of cytosolic glycolysis (plants), pyruvate dehydrogenase and TCA cycle: 1, 3
- trehalose biosynthesis I: 1, 1
- Inositol Metabolism: 1, 1
- Nucleotide Metabolism: 1, 1
- Aminobenzoate degradation: 1, 2
- superpathway of histidine, purine, and pyrimidine biosynthesis: 1, 1
- Transport, Outer Membrane Porin: 1, 1
- pentose phosphate pathway (oxidative branch) I: 1, 1
- Fatty acid activation: 1, 4
- 1,3-propanediol biosynthesis (engineered): 1, 0
- L-lysine biosynthesis I: 1, 0
- Teichoic acid biosynthesis: 1, 0
- Threonine and Lysine Metabolism: 1, 0
- Lipids: 1, 0
- Fatty acid synthesis: 1, 0
- Toluene degradation: 1, 0
- L-leucine degradation I: 1, 0
- L-isoleucine degradation I: 1, 0

Biomass reaction GramNegativeBiomass auto biomass: 35.5403 H2O + 40.1102 ATP + 0.00309647 NAD + 0.00309647 NADP + 0.00309647 CoA + 0.00309647 FAD + 0.00309647 Pyridoxal phosphate + 0.00309647 S-Adenosyl-L-methionine + 0.219088 L-Glutamate + 0.00309647 Heme + 0.00309647 Mn2+ + 0.50987 Glycine + 0.00309647 Zn2+ + 0.427934 L-Alanine + 0.135407 GTP + 0.285438 L-Lysine + 0.200831 L-Aspartate + 0.00309647 GSH + 0.00309647 Sulfate + 0.246697 L-Arginine + 0.0841036 CTP + 0.219088 L-Glutamine + 0.179456 L-Serine + 0.00309647 TPP + 0.00309647 Cu2+ + 0.127801 L-Methionine + 0.0908319 UTP + 0.00309647 Ca2+ + 0.0472019 L-Tryptophan + 0.154519 L-Phenylalanine + 0.120677 L-Tyrosine + 0.0761465 L-Cysteine + 0.00309647 Tetrahydrofolate + 0.00309647 Cl- + 0.375389 L-Leucine + 0.0129755 dATP + 0.00309647 Putrescine + 0.0792636 L-Histidine + 0.184355 L-Proline + 0.200831 L-Asparagine + 0.00309647 Co2+ + 0.352233 L-Valine + 0.211073 L-Threonine + 0.00309647 Calomide + 0.00309647 10-Formyltetrahydrofolate + 0.00309647 K+ + 0.00309647 Riboflavin + 0.0190627 dGTP + 0.00309647 Mg + 0.00309647 Spermidine + 0.241799 L-Isoleucine + 0.00309647 5-Methyltetrahydrofolate + 0.0190627 dCTP + 0.0129755 TTP + 0.00309647 Siroheme + 0.0250106 Bactoprenyl diphosphate + 0.00309647 Fe2+ + 0.00309647 fe3 + 0.00309647 ACP + 0.00309647 2-Demethylmenaquinone 8 + 0.0250106 core oligosaccharide lipid A + 0.00309647 Menaquinone 8 + 0.010648 phosphatidylethanolamine dioctadecanoyl + 0.010648 Phosphatidylglycerol dioctadecanoyl + 0.00309647 Ubiquinone-8 + 0.0250106 Peptidoglycan polymer (n subunits) + 0.010648 Diisoheptadecanoylphosphatidylethanolamine + 0.010648 Dianteisoheptadecanoylphosphatidylethanolamine + 0.010648 Diisoheptadecanoylphosphatidylglycerol + 0.010648 Dianteisoheptadecanoylphosphatidylglycerol + 0.010648 Stearoylcardiolipin (B. subtilis) + 0.010648 Isoheptadecanoylcardiolipin (B. subtilis) + 0.010648 Anteisoheptadecanoylcardiolipin (B. subtilis) + Protein biosynthesis + DNA replication + RNA transcription => 40 ADP + 39.9969 Phosphate + 0.484594 PPi + 40 H+ + 0.00309647 Dimethylbenzimidazole + 0.00309647 Cobinamide + Biomass + 0.00309647 apo-ACP + 0.0250106 Peptidoglycan polymer (n-1 subunits)